Cardiolipin Biosynthesis CL(10:0/15:0/i-15:0/i-16:0) (SMP0178024)

Organism: Homo sapiens
Category: Metabolic

Summary
Cardiolipin (CL) is an important component of the inner mitochondrial membrane where it constitutes about 20% of the total lipid composition. It is essential for the optimal function of numerous enzymes that are involved in mitochondrial energy metabolism (Wikipedia). Cardiolipin biosynthesis occurs mainly in the mitochondria, but there also exists an alternative synthesis route for CDP-diacylglycerol that takes place in the endoplasmic reticulum. This second route may supplement this pathway. All membrane-localized enzymes are coloured dark green in the image. First, dihydroxyacetone phosphate (or glycerone phosphate) from glycolysis is used by the cytosolic enzyme glycerol-3-phosphate dehydrogenase [NAD(+)] to synthesize sn-glycerol 3-phosphate. Second, the mitochondrial outer membrane enzyme glycerol-3-phosphate acyltransferase esterifies an acyl-group to the sn-1 position of sn-glycerol 3-phosphate to form 1-acyl-sn-glycerol 3-phosphate (lysophosphatidic acid or LPA). Third, the enzyme 1-acyl-sn-glycerol-3-phosphate acyltransferase converts LPA into phosphatidic acid (PA or 1,2-diacyl-sn-glycerol 3-phosphate) by esterifying an acyl-group to the sn-2 position of the glycerol backbone. PA is then transferred to the inner mitochondrial membrane to continue cardiolipin synthesis. Fourth, magnesium-dependent phosphatidate cytidylyltransferase catalyzes the conversion of PA into CDP-diacylglycerol. Fifth, CDP-diacylglycerol--glycerol-3-phosphate 3-phosphatidyltransferase synthesizes phosphatidylglycerophosphate (PGP). Sixth, phosphatidylglycerophosphatase and protein-tyrosine phosphatase dephosphorylates PGP to form phosphatidylglycerol (PG). Last, cardiolipin synthase catalyzes the synthesis of cardiolipin by transferring a phosphatidyl group from a second CDP-diacylglycerol to PG. It requires a divalent metal cation cofactor.

Reactions among these elements
1. Dihydroxyacetone phosphate + NADH => Glycerol 3-phosphate + NAD; catalysed by Glycerol-3-phosphate dehydrogenase [NAD(+)], cytoplasmic (GPD1)
2. Decanoyl-CoA + Glycerol 3-phosphate => Coenzyme A + LysoPA(10:0/0:0); catalysed by Glycerol-3-phosphate acyltransferase (GPAM), glycerol-3-phosphate acyltransferase
3. LysoPA(10:0/0:0) + Pentadecanoyl-CoA => Coenzyme A + PA(10:0/15:0); catalysed by 1-Acyl-sn-glycerol-3-phosphate acyltransferase epsilon

Proteins
Glycerol-3-phosphate dehydrogenase [NAD(+)], cytoplasmic (GPD1, P21695); 1-Acyl-sn-glycerol-3-phosphate acyltransferase epsilon (AGPAT5, Q9NUQ2); Phosphatidate cytidylyltransferase 2 (CDS2, O95674); CDP-diacylglycerol--glycerol-3-phosphate 3-phosphatidyltransferase, mitochondrial (PGS1, Q32NB8); Phosphatidylglycerophosphatase and protein-tyrosine phosphatase 1 (PTPMT1, Q8WUK0); Cardiolipin synthase (CRLS1, Q9UJA2); Glycerol-3-phosphate acyltransferase

Genes in the diagram
GPAM

Metabolites
CDP-DG(10:0/15:0); CDP-DG(i-15:0/i-16:0); Coenzyme A; Cytidine monophosphate; Cytidine triphosphate; Decanoyl-CoA; Dihydroxyacetone phosphate; Glycerol 3-phosphate; Hydrogen Ion; LysoPA(10:0/0:0); NAD; NADH; PA(10:0/15:0); Pentadecanoyl-CoA; PG(16:0/16:0); PGP(10:0/15:0); Phosphate; Pyrophosphate; Water

References
PMID 16678169, PMID 21173190, PMID 22409430, PMID 16460752, PMID 24549054, PMID 7772607, PMID 14702039, PMID 17974005